icosapentaenoate biosynthesis II (6-desaturase, mammals) in an organism or community that the file does not name
Subsystem of filtered-Reactions.tbl (DriesClose/Validation-PaRMMoSaHN), a genome-scale metabolic model of an organism or community that the file does not name. It holds 33 reactions.

1. Butanoate:CoA ligase (AMP-forming) (rxn00873_c0), EC 6.2.1.3
   ATP + CoA + Butyrate => PPi + H+ + AMP + Butyryl-CoA  (cytosol)
   KEGG R01176; MetaNetX MNXR106852

2. Palmitate:CoA ligase (AMP-forming) (rxn00947_c0), EC 6.2.1.3
   ATP + CoA + Palmitate => PPi + H+ + AMP + Palmitoyl-CoA  (cytosol)
   KEGG R01280; MetaNetX MNXR99153

3. FACOAL140(ISO) (rxn05247_c0), EC 6.2.1.3
   ATP + CoA + fa1 => PPi + AMP + fa1coa  (cytosol)

4. FACOAL150(anteiso) (rxn05248_c0), EC 6.2.1.3
   ATP + CoA + fa4 => PPi + AMP + fa4coa  (cytosol)

5. FACOAL150(ISO) (rxn05249_c0), EC 6.2.1.3
   ATP + CoA + fa3 => PPi + AMP + fa3coa  (cytosol)

6. FACOAL160(ISO) (rxn05250_c0), EC 6.2.1.3
   ATP + CoA + fa6 => PPi + AMP + fa6coa  (cytosol)

7. FACOAL170(anteiso) (rxn05251_c0), EC 6.2.1.3
   ATP + CoA + fa12 => PPi + AMP + fa12coa  (cytosol)

8. FACOAL170(ISO) (rxn05252_c0), EC 6.2.1.3
   ATP + CoA + fa11 => PPi + AMP + fa11coa  (cytosol)

9. acyl-coenzyme A ligase (rxn05736_c0), EC 6.2.1.3
   ATP + CoA + Myristic acid => PPi + H+ + AMP + Myristoyl-CoA  (cytosol)

10. fatty-acid-CoA ligase (decanoate transport via vectoral Co-A coupling) (rxn08448_c0), EC 6.2.1.3
   ATP [cytosol] + CoA [cytosol] + H+ [extracellular space] + Decanoate [extracellular space] => PPi [cytosol] + 2 H+ [cytosol] + AMP [cytosol] + Decanoyl-CoA [cytosol]

11. fatty-acid-CoA ligase (dodecanoate transport via vectoral Co-A coupling) (rxn08449_c0), EC 6.2.1.3
   ATP [cytosol] + CoA [cytosol] + H+ [extracellular space] + ddca [extracellular space] => PPi [cytosol] + 2 H+ [cytosol] + AMP [cytosol] + Lauroyl-CoA [cytosol]

12. fatty-acid-CoA ligase (tetradecanoate transport via vectoral Co-A coupling) (rxn08450_c0), EC 6.2.1.3
   ATP [cytosol] + CoA [cytosol] + H+ [extracellular space] + Myristic acid [extracellular space] => PPi [cytosol] + 2 H+ [cytosol] + AMP [cytosol] + Myristoyl-CoA [cytosol]

13. fatty-acid-CoA ligase (tetradecenoate transport via vectoral Co-A coupling) (rxn08451_c0), EC 6.2.1.3
   ATP [cytosol] + CoA [cytosol] + H+ [extracellular space] + tetradecenoate [extracellular space] => PPi [cytosol] + H+ [cytosol] + AMP [cytosol] + Tetradecenoyl-CoA [cytosol]

14. fatty-acid-CoA ligase (hexadecanoate transport via vectoral Co-A coupling) (rxn08452_c0), EC 6.2.1.3
   ATP [cytosol] + CoA [cytosol] + H+ [extracellular space] + Palmitate [extracellular space] => PPi [cytosol] + 2 H+ [cytosol] + AMP [cytosol] + Palmitoyl-CoA [cytosol]

15. fatty-acid-CoA ligase (hexadecenoate transport via vectoral Co-A coupling) (rxn08453_c0), EC 6.2.1.3
   ATP [cytosol] + CoA [cytosol] + H+ [extracellular space] + hexadecenoate [extracellular space] => PPi [cytosol] + H+ [cytosol] + AMP [cytosol] + Hexadecenoyl-CoA [cytosol]

16. fatty-acid-CoA ligase (octadecanoate transport via vectoral Co-A coupling) (rxn08454_c0), EC 6.2.1.3
   ATP [cytosol] + CoA [cytosol] + H+ [extracellular space] + ocdca [extracellular space] => PPi [cytosol] + 2 H+ [cytosol] + AMP [cytosol] + strcoa [cytosol]

17. fatty-acid-CoA ligase (octadecenoate transport via vectoral Co-A coupling) (rxn08455_c0), EC 6.2.1.3
   ATP [cytosol] + CoA [cytosol] + H+ [extracellular space] + octadecenoate [extracellular space] => PPi [cytosol] + H+ [cytosol] + AMP [cytosol] + Octadecenoyl-CoA [cytosol]

18. fatty-acid-CoA ligase (hexanoate transport via vectoral Co-A coupling) (rxn08456_c0), EC 6.2.1.3
   ATP [cytosol] + CoA [cytosol] + H+ [extracellular space] + Hexanoate [extracellular space] => PPi [cytosol] + 2 H+ [cytosol] + AMP [cytosol] + Hexanoyl-CoA [cytosol]

19. fatty-acid-CoA ligase (octanoate transport via vectoral Co-A coupling) (rxn08457_c0), EC 6.2.1.3
   ATP [cytosol] + CoA [cytosol] + H+ [extracellular space] + octanoate [extracellular space] => PPi [cytosol] + 2 H+ [cytosol] + AMP [cytosol] + Octanoyl-CoA [cytosol]

20. octanoyl-CoA ligase (rxn09444_c0), EC 6.2.1.3
   ATP + CoA + octanoate => PPi + H+ + AMP + Octanoyl-CoA  (cytosol)
   MetaNetX MNXR99205

21. fatty-acid--CoA ligase (octadecynoate) (rxn09447_c0), EC 6.2.1.3
   ATP + CoA + octadecynoate => PPi + AMP + Octadecynoyl-CoA  (cytosol)

22. acyl-coenzyme A ligase (rxn09449_c0), EC 6.2.1.3
   ATP + CoA + ocdca => PPi + H+ + AMP + strcoa  (cytosol)
   MetaNetX MNXR99164

23. acyl-coenzyme A ligase (rxn09452_c0), EC 6.2.1.3
   ATP + CoA + ddca => PPi + H+ + AMP + Lauroyl-CoA  (cytosol)
   MetaNetX MNXR120051

24. fatty-acid--CoA ligase (decanoate), peroxisomal (rxn09453_c0), EC 6.2.1.3
   ATP + CoA + Decanoate => PPi + H+ + AMP + Decanoyl-CoA  (cytosol)
   MetaNetX MNXR118203

25. fatty-acid--CoA ligase (Iso-C16:1) (rxn10019_c0), EC 6.2.1.3
   ATP + CoA + Fatty acid (Iso-C16:1) <=> PPi + H+ + AMP + Iso-C16:1 CoA  (cytosol)

26. fatty-acid--CoA ligase (anteiso-C17:1) (rxn10020_c0), EC 6.2.1.3
   ATP + CoA + Fatty acid (Anteiso-C17:1) <=> PPi + H+ + AMP + Anteiso-C17:1 CoA  (cytosol)

27. fatty-acid--CoA ligase (Iso-C17:1) (rxn10021_c0), EC 6.2.1.3
   ATP + CoA + Fatty acid (Iso-C17:1) <=> PPi + H+ + AMP + Iso-C17:1 CoA  (cytosol)

28. fatty-acid--CoA ligase (Iso-C14:0) (rxn10404_c0), EC 6.2.1.3
   ATP + CoA + fa1 => PPi + AMP + Iso-C14:0 CoA  (cytosol)

29. fatty-acid--CoA ligase (anteiso-C15:0) (rxn10405_c0), EC 6.2.1.3
   ATP + CoA + fa4 => PPi + AMP + Anteiso-C15:0 CoA  (cytosol)

30. fatty-acid--CoA ligase (Iso-C15:0) (rxn10406_c0), EC 6.2.1.3
   ATP + CoA + fa3 => PPi + AMP + Iso-C15:0 CoA  (cytosol)

31. fatty-acid--CoA ligase (Iso-C16:0) (rxn10407_c0), EC 6.2.1.3
   ATP + CoA + fa6 => PPi + AMP + Iso-C16:0 CoA  (cytosol)

32. fatty-acid--CoA ligase (Iso-C17:0) (rxn10409_c0), EC 6.2.1.3
   ATP + CoA + fa11 => PPi + AMP + Iso-C17:0 CoA  (cytosol)

33. acyl coa transferase (c18:1(c9)) (rxn12282_c0), EC 6.2.1.3
   ATP + CoA + Oleate => PPi + H+ + AMP + cis-octadec-9-enoyl-coa  (cytosol)
   MetaNetX MNXR122919